One subsystem of Gordonibacter_pamelaeae_7_10_1_bT_DSM_19378 (opencobra/cobratoolbox), a genome-scale metabolic model of Gordonibacter pamelaeae: 8 reactions and 7 genes.

1. acyl-carrier protein synthase, EC 2.7.8.7
   Coenzyme A + apoprotein => proton + acyl carrier protein + adenosine 3',5'-bismonophosphate(4-)  (cytosol)
   Genes: 657308.3.peg.1983

2. 2 dehydropantoate 2 reductase
   proton + Nicotinamide adenine dinucleotide phosphate - reduced + 2-Dehydropantoate <=> Nicotinamide adenine dinucleotide phosphate + (R)-Pantoate  (cytosol)
   Genes: 657308.3.peg.1882

3. pantothenate kinase, EC 2.7.1.33
   ATP + (R)-Pantothenate => proton + ADP + D-4'-Phosphopantothenate  (cytosol)
   Genes: 657308.3.peg.1130

4. phosphopantothenate-cysteine ligase, EC 6.3.2, 6.3.2.5
   ATP + L-cysteine + D-4'-Phosphopantothenate => proton + AMP + Diphosphate + N-((R)-4-Phosphopantothenoyl)-L-cysteine  (cytosol)
   Genes: 657308.3.peg.28 and 657308.3.peg.29

5. phosphopantothenoylcysteine decarboxylase, EC 4.1.1.36
   proton + N-((R)-4-Phosphopantothenoyl)-L-cysteine => carbon dioxide + Pantetheine 4'-phosphate  (cytosol)
   Genes: (657308.3.peg.28 and 657308.3.peg.29) or (657308.3.peg.28 and 657308.3.peg.29)

6. Phosphopantetheine adenylyltransferase (EC 2.7.7.3)
   proton + ATP + Pantetheine 4'-phosphate => Diphosphate + Dephospho-CoA  (cytosol)
   Genes: 657308.3.peg.194

7. dephospho-CoA kinase, EC 2.7.1.24
   ATP + Dephospho-CoA => proton + Coenzyme A + ADP  (cytosol)
   Genes: 657308.3.peg.325

8. (R)-4-Phosphopantothenate:L-cysteine ligase EC:6.3.2.5
   CTP + L-cysteine + D-4'-Phosphopantothenate => proton + Diphosphate + CMP + N-((R)-4-Phosphopantothenoyl)-L-cysteine  (cytosol)
   Genes: 657308.3.peg.28 and 657308.3.peg.29

Genes: 657308.3.peg.1983, 657308.3.peg.325, 657308.3.peg.1882, 657308.3.peg.1130, 657308.3.peg.28, 657308.3.peg.29, 657308.3.peg.194

Subsystem: CoA synthesis